Path2Models BMID000000140296: Riboflavin metabolism
Organism: Paludibacter propionicigenes (strain DSM 17365 / JCM 13257 / WB4)
12 reactions and 13 genes.
The model assigns no subsystems; reactions are grouped by the KEGG pathway of their KEGG reaction, so a group may be only a fragment of its pathway. Arrows are two-way because the pipeline did not curate directions.

reaction | equation | compartment | EC | gene rule | PMID
ATP:FMN adenylyltransferase | H(+) + ATP + flavin mononucleotide ⇌ diphosphate(3-) + FAD | intracellular | 2.7.7.2 | Palpr_2756 or MetaCyc_GHIQ_2816_MONOMER | -
GTP 7,8-8,9-dihydrolase (diphosphate-forming) | 3 H2O + GTP ⇌ 2 H(+) + diphosphate(3-) + formate + 2,5-diamino-4-hydroxy-6-(5-phosphonatoribosylamino)pyrimidine(3-) | intracellular | 3.5.4.25 | Palpr_0989 or MetaCyc_GHIQ_1012_MONOMER | -
2,5-Diamino-6-hydroxy-4-(5-phosphoribosylamino)-pyrimidine 2-aminohydrolase | H(+) + H2O + 2,5-diamino-4-hydroxy-6-(5-phosphonatoribosylamino)pyrimidine(3-) ⇌ NH4(+) + 5-amino-6-(5-phospho-D-ribosylamino)uracil | intracellular | 3.5.4.26 | Palpr_1368 or MetaCyc_GHIQ_1402_MONOMER | -
5-amino-6-(5-phosphoribitylamino)uracil:NADP+ 1'-oxidoreductase | H(+) + 5-amino-6-(5-phospho-D-ribosylamino)uracil + NADPH ⇌ 5-amino-6-(5-phospho-D-ribitylamino)uracil + NADP(+) | intracellular | 1.1.1.193 | Palpr_1368 or MetaCyc_GHIQ_1402_MONOMER | -
R07280 | 5-amino-6-(D-ribitylamino)uracil + phosphate ⇌ 5-amino-6-(5-phospho-D-ribitylamino)uracil + H2O | intracellular | 3.1.3.- | - | -
FMNH2:NADP+ oxidoreductase | 2 H(+) + flavin mononucleotide + NADPH ⇌ FMNH2 + NADP(+) | intracellular | 1.5.1.-, 1.5.1.29, 1.5.1.38, 1.5.1.39 | MetaCyc_GHIQ_2320_MONOMER | -
FMNH2:NAD+ oxidoreductase | 2 H(+) + NADH(2-) + flavin mononucleotide ⇌ FMNH2 + NAD(+) | intracellular | 1.5.1.-, 1.5.1.29, 1.5.1.39, 1.5.1.41, 1.5.1.42 | MetaCyc_GHIQ_2071_MONOMER or MetaCyc_GHIQ_2712_MONOMER | -
D-ribulose 5-phosphate formate-lyase (L-3,4-dihydroxybutan-2-one 4-phosphate-forming) | H(+) + 1-deoxy-L-glycero-tetrulose 4-phosphate + formate ⇌ D-ribulose 5-phosphate(2-) | intracellular | 4.1.99.12 | Palpr_0989 or MetaCyc_GHIQ_1012_MONOMER | -
ATP:riboflavin 5'-phosphotransferase | H(+) + flavin mononucleotide + ADP ⇌ riboflavin + ATP | intracellular | 2.7.1.26 | Palpr_2756 or MetaCyc_GHIQ_2816_MONOMER | -
6,7-Dimethyl-8-(1-D-ribityl)lumazine:6,7-dimethyl-8-(1-D-ribityl)lumazine 2,3-butanediyltransferase | H(+) + riboflavin + 5-amino-6-(D-ribitylamino)uracil ⇌ H(+) + 2 6,7-dimethyl-8-(1-D-ribityl)lumazine | intracellular | 2.5.1.9 | Palpr_1475 or MetaCyc_GHIQ_832_MONOMER or MetaCyc_GHIQ_1511_MONOMER | -
5-amino-6-(D-ribitylamino)uracil butanedionetransferase | H(+) + 6,7-dimethyl-8-(1-D-ribityl)lumazine + 2 H2O + phosphate ⇌ H(+) + 1-deoxy-L-glycero-tetrulose 4-phosphate + 5-amino-6-(D-ribitylamino)uracil | intracellular | 2.5.1.78, 2.5.1.9 | Palpr_0812 or MetaCyc_GHIQ_832_MONOMER | -
CTP:riboflavin 5'-phosphotransferase | H(+) + CDP + flavin mononucleotide ⇌ riboflavin + CTP(3-) | intracellular | 2.7.1.161 | Palpr_2756 | -